Amino sugar and nucleotide sugar metabolism in Staphylococcus condimenti
Subsystem of 70255.0 (lanl/friendlyNets), a genome-scale metabolic model of Staphylococcus condimenti. It holds 14 reactions and 14 genes.
The model file names no subsystems; reactions are grouped by the subsystem or pathway that their identifiers have in BiGG, VMH, KEGG or MetaCyc, so a group may be only a fragment of its pathway.

reaction | equation | compartment | EC | gene rule | PMID
rxn01322_c0: N-Acetylneuraminate pyruvate-lyase (N-acetyl-D-mannosamine-forming) | Neu5Ac ⇌ N-Acetyl-D-mannosamine + Pyruvate | cytosol | 2.7.1.59, 4.1.3.3, 4.2.1.66 | EL167_RS00470 [WP_047132065.1] | -
rxn01951_c0: ATP:N-acyl-D-mannosamine 6-phosphotransferase | ATP + N-Acetyl-D-mannosamine → N-Acetylmannosamine 6-phosphate + ADP + H+ | cytosol | 2.7.1.60 | EL167_RS00465 [WP_047132064.1] | -
rxn01506_c0: N-Acetyl-D-glucosamine 6-phosphate 2-epimerase | N-Acetyl-D-glucosamine 6-phosphate ⇌ N-Acetylmannosamine 6-phosphate | cytosol | 5.1.3.9 | WP_047132062.1 | -
rxn08044_c0: N-acetylmuramate 6-phosphate hydro-lyase (N-acetyl-D-glucosamine 6-phosphate forming) | MurNAc 6-phosphate + H2O ⇌ D-Lactate + H+ + N-Acetyl-D-glucosamine 6-phosphate | cytosol | 4.2.1.126 | murQ [WP_047132576.1] | -
rxn01484_c0: N-Acetyl-D-glucosamine-6-phosphate amidohydrolase | N-Acetyl-D-glucosamine 6-phosphate + H2O ⇌ Acetate + D-Glucosamine phosphate | cytosol | 3.5.1.25 | nagA [WP_047132514.1] | -
rxn00552_c0: D-glucosamine-6-phosphate aminohydrolase (ketol isomerizing) | H2O + D-Glucosamine phosphate → NH3 + D-fructose-6-phosphate | cytosol | 3.5.99.6 | nagB [WP_047131391.1] or nagB [WP_047132061.1] | -
rxn01485_c0: D-Glucosamine 1-phosphate 1,6-phosphomutase | D-Glucosamine1-phosphate ⇌ D-Glucosamine phosphate | cytosol | 5.4.2.10 | glmM [WP_047132299.1] or EL167_RS09560 [WP_047131737.1] | -
rxn02285_c0: UDP-N-acetylmuramate:NADP+ oxidoreductase | NADP + UDP-MurNAc ⇌ UDP-N-acetylglucosamine enolpyruvate + NADPH + H+ | cytosol | 1.1.1.158, 1.3.1.98 | murB [WP_047132702.1] | -
rxn03638_c0: Acetyl-CoA:D-glucosamine-1-phosphate N-acetyltransferase | D-Glucosamine1-phosphate + Acetyl-CoA → N-Acetyl-D-glucosamine1-phosphate + CoA + H+ | cytosol | 2.3.1.157 | glmU [WP_047132180.1] and glmU [WP_047132180.1] | -
rxn00293_c0: UTP:N-acetyl-alpha-D-glucosamine-1-phosphate uridylyltransferase | UTP + N-Acetyl-D-glucosamine1-phosphate → PPi + UDP-N-acetylglucosamine | cytosol | 2.7.7.23 | EL167_RS03960 [WP_047130814.1] or (glmU [WP_047132180.1] and glmU [WP_047132180.1]) | -
rxn00292_c0: UDP-N-acetyl-D-glucosamine 2-epimerase | H2O + UDP-N-acetylglucosamine → UDP + N-Acetyl-D-mannosamine | cytosol | 3.2.1.183, 5.1.3.14 | wecB [WP_047132342.1] | -
rxn00297_c0: UDP-N-acetyl-D-glucosamine 2-epimerase | UDP-N-acetylglucosamine ⇌ UDP-N-acetyl-D-mannosamine | cytosol | 5.1.3.14 | wecB [WP_047132342.1] | -
rxn00461_c0: Phosphoenolpyruvate:UDP-N-acetyl-D-glucosamine 1-carboxyvinyl-transferase | UDP-N-acetylglucosamine + Phosphoenolpyruvate → Phosphate + UDP-N-acetylglucosamine enolpyruvate | cytosol | 2.5.1.7 | EL167_RS04225 [WP_047132330.1] or murA [WP_047132352.1] | -
rxn00295_c0: UDP-N-acetyl-D-glucosamine 4-epimerase | UDP-N-acetylglucosamine → UDP-N-acetyl-D-galactosamine | cytosol | 5.1.3.2, 5.1.3.7 | - | -

Genes: EL167_RS00470, wecB, nagA, murQ, EL167_RS00465, nagB, WP_047132062.1, murB, EL167_RS04225, murA, glmU, glmM, EL167_RS09560, EL167_RS03960